AGORA2 Campylobacter jejuni jejuni NCTC 11168: Vitamin B12 metabolism
Organism: Campylobacter jejuni jejuni NCTC 11168
10 reactions and 1 gene.

1. Cobinamide adenyltransferase, EC 2.5.1.17
   ATP + Cobinamide + H+ ⇌ Adenosyl cobinamide + triphosphate(5-)  (cytosol)

2. Adenosyl cobinamide kinase (GTP), EC 2.7.1.156
   Adenosyl cobinamide + GTP → Adenosyl cobinamide phosphate + GDP + H+  (cytosol)

3. Adenosyl cobinamide phosphate guanyltransferase, EC 2.7.1.156
   Adenosyl cobinamide phosphate + GTP + H+ → Adenosine-GDP-cobinamide + Diphosphate  (cytosol)

4. Adenosylcobalamin 5-phosphate synthase, EC 3.1.3.73
   Adenosine-GDP-cobinamide + N1-(alpha-D-ribosyl)-5,6-dimethylbenzimidazole → Adenosylcobalamin + GMP + H+  (cytosol)

5. Oxygen Independent coproporphyrinogen-III oxidase, EC 1.3.99.22
   2 S-Adenosyl-L-methionine + Coproporphyrinogen III → 2 CO2 + 2 5-Deoxyadenosine + 2 L-methionine + Protoporphyrinogen IX  (cytosol)
   Genes: 192222.29.peg.966

6. protoporphyrinogen oxidase (anaerobic), EC 1.3.3.4
   3 Fumarate + Protoporphyrinogen IX → Protoporphyrin + 3 Succinate  (cytosol)

7. alpha-ribazole 5-phosphate phosphatase, EC 3.1.3.-
   N1-(5-Phospho-alpha-D-ribosyl)-5,6-dimethylbenzimidazole + H2O → phosphate + N1-(alpha-D-ribosyl)-5,6-dimethylbenzimidazole  (cytosol)

8. uroporphyrinogen methyltransferase, EC 2.1.1.107
   2 S-Adenosyl-L-methionine + Uroporphyrinogen III → 2 S-Adenosyl-L-homocysteine + dihydrosirohydrochlorin + H+  (cytosol)

9. sirohydrochlorin dehydrogenase (NAD), EC 1.3.1.76, 2.1.1.107
   dihydrosirohydrochlorin + NAD+ → H+ + NADH + sirohydrochlorin  (cytosol)

10. sirohydrochlorin ferrochelatase, EC 2.1.1.107, 1.3.1.76, 4.99.1.4
   Fe2+ + sirohydrochlorin → 3 H+ + Siroheme  (cytosol)